A KEGG organism pathway
Organism: Methylomarinum roseum (Prokaryotes > Bacteria > other Gammaproteobacteria > Methylomarinum) (part 2 of 2)
Derived from the reference map by orthology, which does not show that the pathway is active here.

Reaction sequence 16 (genes listed for only part of it)
5. Cobalt-factor III => Cobalt-precorrin 4. S-Adenosyl-L-methionine + Cobalt-factor III + Reduced acceptor <=> S-Adenosyl-L-homocysteine + Cobalt-precorrin 4 + Acceptor (R11580, EC 2.1.1.272). Catalysed by precorrin-3B C17-methyltransferase / cobalt-factor III methyltransferase: cobJ (Q9L42_014820).
6. Cobalt-precorrin 4 => Cobalt-precorrin 5A. Cobalt-precorrin 4 + S-Adenosyl-L-methionine <=> Cobalt-precorrin 5A + S-Adenosyl-L-homocysteine (R05810, EC 2.1.1.271). Catalysed by precorrin-4/cobalt-precorrin-4 C11-methyltransferase: cobM (Q9L42_014780).
7. Cobalt-precorrin 5A => Cobalt-precorrin 5B. Cobalt-precorrin 5A + H2O <=> Cobalt-precorrin 5B + Acetaldehyde (R07772, EC 3.7.1.12). Catalysed by cobalt-precorrin 5A hydrolase: Q9L42_014810.
8. Cobalt-precorrin 5B => Cobalt-precorrin 6. Cobalt-precorrin 5B + S-Adenosyl-L-methionine <=> Cobalt-precorrin 6 + S-Adenosyl-L-homocysteine (R07773, EC 2.1.1.195). Catalysed by cobalt-precorrin-5B (C1)-methyltransferase: Q9L42_014795.
9. Cobalt-precorrin 6 => Cobalt-dihydro-precorrin 6. Reaction R05812. No gene is listed for this step.
10. Cobalt-dihydro-precorrin 6 => Cobalt-precorrin 7. Cobalt-dihydro-precorrin 6 + S-Adenosyl-L-methionine <=> Cobalt-precorrin 7 + S-Adenosyl-L-homocysteine + CO2 (R07774, EC 2.1.1.196). Catalysed by precorrin-6B C5,15-methyltransferase / cobalt-precorrin-6B C5,C15-methyltransferase: cbiE (Q9L42_014800).
11. Cobalt-precorrin 7 => Cobalt-precorrin 8. Cobalt-precorrin 7 + S-Adenosyl-L-methionine <=> Cobalt-precorrin 8 + S-Adenosyl-L-homocysteine (R07775, EC 2.1.1.289). Catalysed by precorrin-6B C5,15-methyltransferase / cobalt-precorrin-6B C5,C15-methyltransferase: cbiE.
12. Cobalt-precorrin 8 <=> Cobyrinate (R05814, EC 5.4.99.60). Catalysed by precorrin-8X/cobalt-precorrin-8 methylmutase: Q9L42_014790.
13. Cobyrinate => Cob(II)yrinate a,c diamide. Cobyrinate + 2 L-Glutamine + 2 ATP + 2 H2O <=> Cob(II)yrinate a,c diamide + 2 L-Glutamate + 2 ADP + 2 Orthophosphate (R05815, EC 6.3.5.11). Catalysed by cobyrinic acid a,c-diamide synthase: Q9L42_018825.

Reaction sequence 17 (genes listed for only part of it)
1. GTP => 2,5-Diamino-6-(5-phospho-D-ribosylamino)pyrimidin-4(3H)-one. GTP + 4 H2O <=> Formate + 2,5-Diamino-6-(5-phospho-D-ribosylamino)pyrimidin-4(3H)-one + 2 Orthophosphate (R00425, EC 3.5.4.25). Catalysed by GTP cyclohydrolase II: ribA (Q9L42_003245); 3,4-dihydroxy 2-butanone 4-phosphate synthase / GTP cyclohydrolase II: ribBA (Q9L42_011745).
2. 2,5-Diamino-6-(5-phospho-D-ribosylamino)pyrimidin-4(3H)-one => 5-Amino-6-(5'-phosphoribosylamino)uracil. 2,5-Diamino-6-(5-phospho-D-ribosylamino)pyrimidin-4(3H)-one + H2O <=> 5-Amino-6-(5'-phosphoribosylamino)uracil + Ammonia (R03459, EC 3.5.4.26). Catalysed by diaminohydroxyphosphoribosylaminopyrimidine deaminase / 5-amino-6-(5-phosphoribosylamino)uracil reductase: ribD (Q9L42_011735).
3. 5-Amino-6-(5'-phosphoribosylamino)uracil => 5-Amino-6-(5'-phospho-D-ribitylamino)uracil. 5-Amino-6-(5'-phospho-D-ribitylamino)uracil + NADP+ <=> 5-Amino-6-(5'-phosphoribosylamino)uracil + NADPH + H+ (R03458, EC 1.1.1.193). Catalysed by diaminohydroxyphosphoribosylaminopyrimidine deaminase / 5-amino-6-(5-phosphoribosylamino)uracil reductase: ribD.
4. 5-Amino-6-(5'-phospho-D-ribitylamino)uracil => 5-Amino-6-(1-D-ribitylamino)uracil. Reaction R07280. No gene is listed for this step.
5. New starting compound: D-Ribulose 5-phosphate => L-3,4-Dihydroxybutan-2-one 4-phosphate. D-Ribulose 5-phosphate <=> L-3,4-Dihydroxybutan-2-one 4-phosphate + Formate (R07281, EC 4.1.99.12). Catalysed by 3,4-dihydroxy 2-butanone 4-phosphate synthase / GTP cyclohydrolase II: ribBA.
6. 5-Amino-6-(1-D-ribitylamino)uracil + L-3,4-Dihydroxybutan-2-one 4-phosphate => 6,7-Dimethyl-8-(D-ribityl)lumazine. 5-Amino-6-(1-D-ribitylamino)uracil + L-3,4-Dihydroxybutan-2-one 4-phosphate <=> 6,7-Dimethyl-8-(D-ribityl)lumazine + 2 H2O + Orthophosphate (R04457, EC 2.5.1.78). Catalysed by 6,7-dimethyl-8-ribityllumazine synthase: ribE (Q9L42_011750).
7. 6,7-Dimethyl-8-(D-ribityl)lumazine => Riboflavin. 2 6,7-Dimethyl-8-(D-ribityl)lumazine <=> Riboflavin + 5-Amino-6-(1-D-ribitylamino)uracil (R00066, EC 2.5.1.9). Catalysed by riboflavin synthase: Q9L42_011740.
8. Riboflavin => FMN. ATP + Riboflavin <=> ADP + FMN (R00549, EC 2.7.1.26). Catalysed by riboflavin kinase / FMN adenylyltransferase: ribF (Q9L42_004090).
9. FMN => FAD. ATP + FMN <=> Diphosphate + FAD (R00161, EC 2.7.7.2). Catalysed by riboflavin kinase / FMN adenylyltransferase: ribF.

Reaction sequence 18 (genes listed for only part of it)
1. Chorismate <=> 4-Hydroxybenzoate. 4-Hydroxybenzoate + Pyruvate <=> Chorismate (R01302, EC 4.1.3.40). Catalysed by chorismate lyase: Q9L42_007035.
2. 4-Hydroxybenzoate + all-trans-Polyprenyl diphosphate => 4-Hydroxy-3-polyprenylbenzoate. all-trans-Polyprenyl diphosphate + 4-Hydroxybenzoate <=> 4-Hydroxy-3-polyprenylbenzoate + Diphosphate (R05000, EC 2.5.1.39). Catalysed by 4-hydroxybenzoate polyprenyltransferase: ubiA (Q9L42_001420).
3. 4-Hydroxy-3-polyprenylbenzoate => 2-Polyprenylphenol. 2-Polyprenylphenol + CO2 <=> 4-Hydroxy-3-polyprenylbenzoate (R04985, EC 4.1.1.98). Catalysed by 4-hydroxy-3-polyprenylbenzoate decarboxylase: ubiD (Q9L42_007250); flavin prenyltransferase: Q9L42_006895.
4. 2-Polyprenylphenol => 2-Polyprenyl-6-hydroxyphenol. Reaction R08768. No gene is listed for this step.
5. 2-Polyprenyl-6-hydroxyphenol => 2-Polyprenyl-6-methoxyphenol. 2-Polyprenyl-6-hydroxyphenol + S-Adenosyl-L-methionine <=> 2-Polyprenyl-6-methoxyphenol + S-Adenosyl-L-homocysteine (R08769, EC 2.1.1.222). Catalysed by 2-polyprenyl-6-hydroxyphenyl methylase / 3-demethylubiquinone-9 3-methyltransferase: ubiG (Q9L42_016845).
6. 2-Polyprenyl-6-methoxyphenol => 2-Methoxy-6-all-trans-polyprenyl-1,4-benzoquinol. 2-Polyprenyl-6-methoxyphenol + Oxygen <=> 2-Methoxy-6-all-trans-polyprenyl-1,4-benzoquinol + H2O (R12658, EC 1.14.13.-). Catalysed by 2-octaprenyl-6-methoxyphenol hydroxylase: ubiH (Q9L42_004965).
7. 2-Methoxy-6-all-trans-polyprenyl-1,4-benzoquinol => 5-Methoxy-2-methyl-3-(all-trans-polyprenyl)benzene-1,4-diol. S-Adenosyl-L-methionine + 2-Methoxy-6-all-trans-polyprenyl-1,4-benzoquinol <=> S-Adenosyl-L-homocysteine + 5-Methoxy-2-methyl-3-(all-trans-polyprenyl)benzene-1,4-diol (R09737, EC 2.1.1.201). Catalysed by demethylmenaquinone methyltransferase / 2-methoxy-6-polyprenyl-1,4-benzoquinol methylase: ubiE (Q9L42_007165).
8. 5-Methoxy-2-methyl-3-(all-trans-polyprenyl)benzene-1,4-diol => 3-Demethylubiquinol. 5-Methoxy-2-methyl-3-(all-trans-polyprenyl)benzene-1,4-diol + Reduced acceptor + Oxygen <=> 3-Demethylubiquinol + Acceptor + H2O (R12067, EC 1.14.99.60). Catalysed by 3-demethoxyubiquinol 3-hydroxylase: Q9L42_004970, Q9L42_011065.
9. 3-Demethylubiquinol => Ubiquinol. S-Adenosyl-L-methionine + 3-Demethylubiquinol <=> S-Adenosyl-L-homocysteine + Ubiquinol (R12657, EC 2.1.1.64). Catalysed by 2-polyprenyl-6-hydroxyphenyl methylase / 3-demethylubiquinone-9 3-methyltransferase: ubiG.

Reaction sequence 19
1. L-Glutamine => Carbamoyl phosphate. 2 ATP + L-Glutamine + HCO3- + H2O <=> 2 ADP + Orthophosphate + L-Glutamate + Carbamoyl phosphate (R00575, EC 6.3.5.5). Catalysed by carbamoyl-phosphate synthase large subunit: carB (Q9L42_017355); carbamoyl-phosphate synthase small subunit: carA (Q9L42_017360).
2. Carbamoyl phosphate => N-Carbamoyl-L-aspartate. Carbamoyl phosphate + L-Aspartate <=> Orthophosphate + N-Carbamoyl-L-aspartate (R01397, EC 2.1.3.2). Catalysed by aspartate carbamoyltransferase catalytic subunit: Q9L42_006150.
3. N-Carbamoyl-L-aspartate => (S)-Dihydroorotate. (S)-Dihydroorotate + H2O <=> N-Carbamoyl-L-aspartate (R01993, EC 3.5.2.3). Catalysed by dihydroorotase: Q9L42_006145, pyrC (Q9L42_016820).
4. (S)-Dihydroorotate => Orotate. (S)-Dihydroorotate + Fumarate <=> Orotate + Succinate (R01867, EC 1.3.98.1). Catalysed by dihydroorotate dehydrogenase (fumarate): Q9L42_001075, Q9L42_008200. Alternatively: (S)-Dihydroorotate + Quinone <=> Orotate + Hydroquinone (R01868, EC 1.3.5.2). Catalysed by dihydroorotate dehydrogenase: Q9L42_006875.
5. Orotate + 5-Phospho-alpha-D-ribose 1-diphosphate => Orotidine 5'-phosphate. Orotidine 5'-phosphate + Diphosphate <=> Orotate + 5-Phospho-alpha-D-ribose 1-diphosphate (R01870, EC 2.4.2.10). Catalysed by orotate phosphoribosyltransferase: pyrE (Q9L42_003620).
6. Orotidine 5'-phosphate => UMP. Orotidine 5'-phosphate <=> UMP + CO2 (R00965, EC 4.1.1.23). Catalysed by orotidine-5'-phosphate decarboxylase: pyrF (Q9L42_015310).

Reaction sequence 20 (genes listed for only part of it)
1. Uroporphyrinogen III => Precorrin 2. Reaction R03194 (cysG, Q9L42_007235), as in step 6 of reaction sequence 4.
2. Precorrin 2 => Precorrin 3A. S-Adenosyl-L-methionine + Precorrin 2 <=> S-Adenosyl-L-homocysteine + Precorrin 3A + H+ (R03948, EC 2.1.1.130). Catalysed by precorrin-2/cobalt-factor-2 C20-methyltransferase: cobI.
3. Precorrin 3A => Precorrin 3B. Reaction R05217. No gene is listed for this step.
4. Precorrin 3B => Precorrin 4. S-Adenosyl-L-methionine + Precorrin 3B <=> S-Adenosyl-L-homocysteine + Precorrin 4 (R05180, EC 2.1.1.131). Catalysed by precorrin-3B C17-methyltransferase / cobalt-factor III methyltransferase: cobJ.
5. Precorrin 4 => Precorrin 5. S-Adenosyl-L-methionine + Precorrin 4 <=> S-Adenosyl-L-homocysteine + Precorrin 5 (R05181, EC 2.1.1.133). Catalysed by precorrin-4/cobalt-precorrin-4 C11-methyltransferase: cobM.
6. Precorrin 5 => Precorrin 6X. Reaction R05219. No gene is listed for this step.
7. Precorrin 6X => Precorrin 6Y. Reaction R05150. No gene is listed for this step.
8. Precorrin 6Y => Precorrin 8X. 2 S-Adenosyl-L-methionine + Precorrin 6Y <=> 2 S-Adenosyl-L-homocysteine + Precorrin 8X + CO2 (R05149, EC 2.1.1.132). Catalysed by precorrin-6B C5,15-methyltransferase / cobalt-precorrin-6B C5,C15-methyltransferase: cbiE.
9. Precorrin 8X <=> Hydrogenobyrinate (R05177, EC 5.4.99.61). Catalysed by precorrin-8X/cobalt-precorrin-8 methylmutase: Q9L42_014790.
10. Hydrogenobyrinate => Hydrogenobyrinate a,c diamide. Hydrogenobyrinate + 2 L-Glutamine + 2 ATP + 2 H2O <=> Hydrogenobyrinate a,c diamide + 2 Orthophosphate + 2 L-Glutamate + 2 ADP (R05224, EC 6.3.5.9). Catalysed by cobyrinic acid a,c-diamide synthase: Q9L42_018825.
11. Hydrogenobyrinate a,c diamide => Cob(II)yrinate a,c diamide. Reaction R05227. No gene is listed for this step.

Reaction sequence 21 (genes listed for only part of it)
1. Sulfur-carrier protein => Adenylyl-[sulfur-carrier protein]. Reaction R07459. No gene is listed for this step.
2. Adenylyl-[sulfur-carrier protein] => Thiocarboxy-[sulfur-carrier protein]. Reaction R07461. No gene is listed for this step.
3. New starting compound: Glycine => Iminoglycine. Glycine + Oxygen <=> Iminoglycine + Hydrogen peroxide (R07463, EC 1.4.3.19). Catalysed by glycine oxidase: thiO (Q9L42_006880).
4. 1-Deoxy-D-xylulose 5-phosphate + Iminoglycine + Thiocarboxy-[sulfur-carrier protein] => 2-[(2R,5Z)-2-Carboxy-4-methylthiazol-5(2H)-ylidene]ethyl phosphate. 1-Deoxy-D-xylulose 5-phosphate + Iminoglycine + Thiocarboxy-[sulfur-carrier protein] <=> 2-[(2R,5Z)-2-Carboxy-4-methylthiazol-5(2H)-ylidene]ethyl phosphate + Sulfur-carrier protein + 2 H2O (R10247, EC 2.8.1.10). Catalysed by thiazole synthase: thiS (Q9L42_003725).
5. 2-[(2R,5Z)-2-Carboxy-4-methylthiazol-5(2H)-ylidene]ethyl phosphate => 2-(2-Carboxy-4-methylthiazol-5-yl)ethyl phosphate. Reaction R09977. No gene is listed for this step.
6. New starting compound: Aminoimidazole ribotide => 4-Amino-2-methyl-5-(phosphooxymethyl)pyrimidine. Aminoimidazole ribotide + S-Adenosyl-L-methionine <=> 4-Amino-2-methyl-5-(phosphooxymethyl)pyrimidine + 5'-Deoxyadenosine + L-Methionine + Formate + CO (R03472, EC 4.1.99.17). Catalysed by phosphomethylpyrimidine synthase: thiC (Q9L42_007455).
7. 4-Amino-2-methyl-5-(phosphooxymethyl)pyrimidine => 4-Amino-5-hydroxymethyl-2-methylpyrimidine diphosphate. ATP + 4-Amino-2-methyl-5-(phosphooxymethyl)pyrimidine <=> ADP + 4-Amino-5-hydroxymethyl-2-methylpyrimidine diphosphate (R04509, EC 2.7.4.7). Catalysed by hydroxymethylpyrimidine/phosphomethylpyrimidine kinase: Q9L42_011590.
8. 4-Amino-5-hydroxymethyl-2-methylpyrimidine diphosphate + 2-(2-Carboxy-4-methylthiazol-5-yl)ethyl phosphate => Thiamin monophosphate. 4-Amino-5-hydroxymethyl-2-methylpyrimidine diphosphate + 2-(2-Carboxy-4-methylthiazol-5-yl)ethyl phosphate <=> Thiamin monophosphate + Diphosphate + CO2 (R10712, EC 2.5.1.3). Catalysed by thiamine-phosphate pyrophosphorylase: thiE (Q9L42_011585).
9. Thiamin monophosphate => Thiamin diphosphate. ATP + Thiamin monophosphate <=> ADP + Thiamin diphosphate (R00617, EC 2.7.4.16). Catalysed by thiamine-monophosphate kinase: thiL (Q9L42_011760).

Reaction sequence 22 (genes listed for only part of it)
1. D-Erythrose 4-phosphate <=> 4-Phospho-D-erythronate. Reaction R01825. No gene is listed for this step.
2. 4-Phospho-D-erythronate <=> 2-Oxo-3-hydroxy-4-phosphobutanoate. Reaction R04210. No gene is listed for this step.
3. 2-Oxo-3-hydroxy-4-phosphobutanoate <=> O-Phospho-4-hydroxy-L-threonine. O-Phospho-4-hydroxy-L-threonine + 2-Oxoglutarate <=> 2-Oxo-3-hydroxy-4-phosphobutanoate + L-Glutamate (R05085, EC 2.6.1.52). Catalysed by phosphoserine aminotransferase: serC (Q9L42_015460).
4. O-Phospho-4-hydroxy-L-threonine => 2-Amino-3-oxo-4-phosphonooxybutyrate. O-Phospho-4-hydroxy-L-threonine + NAD+ <=> 2-Amino-3-oxo-4-phosphonooxybutyrate + NADH + H+ (R05681, EC 1.1.1.262). Catalysed by 4-hydroxythreonine-4-phosphate dehydrogenase: pdxA (Q9L42_010580).
5. 2-Amino-3-oxo-4-phosphonooxybutyrate => 3-Amino-2-oxopropyl phosphate. 2-Amino-3-oxo-4-phosphonooxybutyrate <=> 3-Amino-2-oxopropyl phosphate + CO2 (R07406, EC 1.1.1.262). Catalysed by 4-hydroxythreonine-4-phosphate dehydrogenase: pdxA.
6. 3-Amino-2-oxopropyl phosphate => Pyridoxine phosphate. 3-Amino-2-oxopropyl phosphate + 1-Deoxy-D-xylulose 5-phosphate <=> Pyridoxine phosphate + Orthophosphate + 2 H2O (R05838, EC 2.6.99.2). Catalysed by pyridoxine 5-phosphate synthase: pdxJ (Q9L42_016535).
7. Pyridoxine phosphate => Pyridoxal phosphate. Reaction R00278. No gene is listed for this step.

Reaction sequence 23 (genes listed for only part of it)
1. D-Glyceraldehyde 3-phosphate => (5-Formylfuran-3-yl)methyl phosphate. (5-Formylfuran-3-yl)methyl phosphate + Orthophosphate + 2 H2O <=> 2 D-Glyceraldehyde 3-phosphate (R10935, EC 4.2.3.153). Catalysed by (5-formylfuran-3-yl)methyl phosphate synthase: Q9L42_015795.
2. (5-Formylfuran-3-yl)methyl phosphate => [5-(Aminomethyl)furan-3-yl]methyl phosphate. Reaction R11038. No gene is listed for this step.
3. [5-(Aminomethyl)furan-3-yl]methyl phosphate => [5-(Aminomethyl)furan-3-yl]methyl diphosphate. Reaction R11039. No gene is listed for this step.
4. New starting compound: L-Tyrosine => Tyramine. Reaction R00736. No gene is listed for this step.
5. Tyramine => gamma-Glutamyltyramine. ATP + Tyramine + L-Glutamate <=> ADP + Orthophosphate + gamma-Glutamyltyramine (R10902, EC 6.3.4.24). Catalysed by tyramine---L-glutamate ligase: Q9L42_015090.
6. [5-(Aminomethyl)furan-3-yl]methyl diphosphate + gamma-Glutamyltyramine => (4-{4-[2-(gamma-L-Glutamylamino)ethyl]phenoxymethyl}furan-2-yl)methanamine. [5-(Aminomethyl)furan-3-yl]methyl diphosphate + gamma-Glutamyltyramine <=> (4-{4-[2-(gamma-L-Glutamylamino)ethyl]phenoxymethyl}furan-2-yl)methanamine + Diphosphate (R11040, EC 2.5.1.131). Catalysed by (4-(4-[2-(gamma-L-glutamylamino)ethyl]phenoxymethyl)furan-2-yl)methanamine synthase: Q9L42_015085.

Further reactions
* 1,4-Dihydroxy-2-naphthoate + all-trans-Polyprenyl diphosphate => Demethylmenaquinol. all-trans-Polyprenyl diphosphate + 1,4-Dihydroxy-2-naphthoate <=> Demethylmenaquinol + Diphosphate + CO2 (R10757, EC 2.5.1.74). Catalysed by 1,4-dihydroxy-2-naphthoate polyprenyltransferase: Q9L42_004755.
* Demethylmenaquinol => Menaquinol. Demethylmenaquinol + S-Adenosyl-L-methionine <=> Menaquinol + S-Adenosyl-L-homocysteine (R09736, EC 2.1.1.163). Catalysed by demethylmenaquinone methyltransferase / 2-methoxy-6-polyprenyl-1,4-benzoquinol methylase: ubiE.
* Coproporphyrin III => Fe-coproporphyrin III. Fe-coproporphyrin III + 2 H+ <=> Coproporphyrin III + Fe2+ (R11329, EC 4.99.1.9). Catalysed by protoporphyrin/coproporphyrin ferrochelatase: hemH.
* D-Glucose 1-phosphate => UDP-glucose. UTP + D-Glucose 1-phosphate <=> Diphosphate + UDP-glucose (R00289, EC 2.7.7.9). Catalysed by UTP--glucose-1-phosphate uridylyltransferase: galU (Q9L42_017015).
* UDP-glucose => UDP-glucuronate. UDP-glucose + H2O + 2 NAD+ <=> UDP-glucuronate + 2 NADH + 2 H+ (R00286, EC 1.1.1.22). Catalysed by UDPglucose 6-dehydrogenase: Q9L42_010850.
* Thiamin monophosphate => Thiamine. Thiamin monophosphate + H2O <=> Thiamine + Orthophosphate (R02135, EC 3.1.3.1). Catalysed by alkaline phosphatase: Q9L42_012370.
* 8-Amino-7-(carboxyamino)nonanoate => Dethiobiotin. 8-Amino-7-(carboxyamino)nonanoate + ATP <=> Dethiobiotin + ADP + Orthophosphate (R12934, EC 6.3.3.3). Catalysed by dethiobiotin synthetase: bioD.
* Siroheme => 12,18-Didecarboxysiroheme. Siroheme <=> 12,18-Didecarboxysiroheme + 2 CO2 (R12000, EC 4.1.1.111). Catalysed by siroheme decarboxylase: Q9L42_010610, Q9L42_010615, Q9L42_010620, Q9L42_010625.
* Chorismate => 4-Amino-4-deoxychorismate. Chorismate + L-Glutamine <=> 4-Amino-4-deoxychorismate + L-Glutamate (R01716, EC 2.6.1.85). Catalysed by para-aminobenzoate synthetase component I: pabB (Q9L42_015080).
* 4-Amino-4-deoxychorismate => 4-Aminobenzoate. 4-Amino-4-deoxychorismate <=> 4-Aminobenzoate + Pyruvate (R05553, EC 4.1.3.38). Catalysed by 4-amino-4-deoxychorismate lyase: pabC (Q9L42_017070).
* Phylloquinone => Phylloquinol. Phylloquinone + NADH + H+ <=> Phylloquinol + NAD+ (R03816, EC 1.6.5.2). Catalysed by NAD(P)H dehydrogenase (quinone): wrbA (Q9L42_001435).
* Heme => Heme O. Heme + H2O + trans,trans-Farnesyl diphosphate <=> Heme O + Diphosphate (R07411, EC 2.5.1.141). Catalysed by heme o synthase: cyoE (Q9L42_006985).
* Heme O => Heme A. Heme O + H2O + 2 Acceptor <=> Heme A + 2 Reduced acceptor (R07412, EC 1.17.99.9). Catalysed by heme a synthase: Q9L42_014305.
* GTP => 7,8-Dihydroneopterin 3'-triphosphate. GTP + H2O <=> 7,8-Dihydroneopterin 3'-triphosphate + Formate (R00424, EC 3.5.4.16). Catalysed by GTP cyclohydrolase IA: folE.
* 7,8-Dihydroneopterin 3'-triphosphate => 6-Pyruvoyltetrahydropterin. 7,8-Dihydroneopterin 3'-triphosphate <=> 6-Pyruvoyltetrahydropterin + Triphosphate (R04286, EC 4.2.3.12). Catalysed by 6-pyruvoyltetrahydropterin/6-carboxytetrahydropterin synthase: Q9L42_007940.
* 4-Methyl-5-(2-phosphooxyethyl)thiazole + 4-Amino-5-hydroxymethyl-2-methylpyrimidine diphosphate => Thiamin monophosphate. 4-Amino-5-hydroxymethyl-2-methylpyrimidine diphosphate + 4-Methyl-5-(2-phosphooxyethyl)thiazole <=> Diphosphate + Thiamin monophosphate (R03223, EC 2.5.1.3). Catalysed by thiamine-phosphate pyrophosphorylase: thiE.
* Menaquinone => Menaquinol. Menaquinone + H+ + NADH <=> Menaquinol + NAD+ (R02964, EC 1.6.5.2). Catalysed by NAD(P)H dehydrogenase (quinone): wrbA.
* NAD+ => NADP+. ATP + NAD+ <=> ADP + NADP+ (R00104, EC 2.7.1.23). Catalysed by NAD+ kinase: Q9L42_017395.
* Dihydrofolate <=> Folate. Dihydrofolate + NAD+ <=> Folate + NADH + H+ (R02235, EC 1.5.1.3). Catalysed by dihydrofolate reductase: folA.
* Folate => Tetrahydrofolate. Tetrahydrofolate + 2 NAD+ <=> Folate + 2 NADH + 2 H+ (R00937, EC 1.5.1.3). Catalysed by dihydrofolate reductase: folA.
* Tetrahydrofolate <=> THF-L-glutamate. ATP + Tetrahydrofolate + L-Glutamate <=> ADP + Orthophosphate + THF-L-glutamate (R00942, EC 6.3.2.17). Catalysed by dihydrofolate synthase / folylpolyglutamate synthase: folC.
* Folate => Tetrahydrofolate. Tetrahydrofolate + 2 NADP+ <=> Folate + 2 NADPH + 2 H+ (R00940, EC 1.5.1.3). Catalysed by dihydrofolate reductase: folA.
* Dihydrofolate <=> Folate. Dihydrofolate + NADP+ <=> Folate + NADPH + H+ (R02236, EC 1.5.1.3). Catalysed by dihydrofolate reductase: folA.
* UDP-glucuronate <=> UDP-D-galacturonate (R01385, EC 5.1.3.6). Catalysed by UDP-glucuronate 4-epimerase: Q9L42_010765.
* 4-Amino-5-hydroxymethyl-2-methylpyrimidine => 4-Amino-2-methyl-5-(phosphooxymethyl)pyrimidine. ATP + 4-Amino-5-hydroxymethyl-2-methylpyrimidine <=> ADP + 4-Amino-2-methyl-5-(phosphooxymethyl)pyrimidine (R03471, EC 2.7.1.49). Catalysed by hydroxymethylpyrimidine/phosphomethylpyrimidine kinase: Q9L42_011590.
* Enzyme N6-(dihydrolipoyl)lysine <=> Enzyme N6-(lipoyl)lysine. Enzyme N6-(dihydrolipoyl)lysine + NAD+ <=> Enzyme N6-(lipoyl)lysine + NADH + H+ (R07618, EC 1.8.1.4). Catalysed by dihydrolipoyl dehydrogenase: Q9L42_001000, lpdA (Q9L42_009205), lpdA (Q9L42_017435).
* L-Methionine => S-Adenosyl-L-methionine. Orthophosphate + Diphosphate + S-Adenosyl-L-methionine <=> ATP + L-Methionine + H2O (R00177, EC 2.5.1.6). Catalysed by S-adenosylmethionine synthetase: metK (Q9L42_004895).
* Cob(I)alamin => Cobamide coenzyme. ATP + Cob(I)alamin <=> Triphosphate + Cobamide coenzyme (R01492, EC 2.5.1.17). Catalysed by cob(I)alamin adenosyltransferase: cobO.
* Biopterin => Tetrahydrobiopterin. Tetrahydrobiopterin + 2 NADP+ <=> Biopterin + 2 NADPH + 2 H+ (R01812, EC 1.5.1.33). Catalysed by pteridine reductase: Q9L42_004845.
* 5,6,7,8-Tetrahydromethanopterin => Tetrahydrosarcinapterin. ATP + 5,6,7,8-Tetrahydromethanopterin + L-Glutamate <=> ADP + Orthophosphate + Tetrahydrosarcinapterin (R09594, EC 6.3.2.33). Catalysed by tetrahydromethanopterin:alpha-L-glutamate ligase: Q9L42_015110.
* L-Cysteine => [Enzyme]-S-sulfanylcysteine. [Enzyme]-cysteine + L-Cysteine <=> [Enzyme]-S-sulfanylcysteine + L-Alanine (R07460, EC 2.8.1.7). Catalysed by cysteine desulfurase: Q9L42_012650, Q9L42_019985.
* Reduced FMN => Dimethylbenzimidazole. Reduced FMN + Oxygen <=> Dimethylbenzimidazole + D-Erythrose 4-phosphate + H2O (R09083, EC 1.13.11.79). Catalysed by 5,6-dimethylbenzimidazole synthase: bluB (Q9L42_002205).
* 7,8-Dihydromethanopterin => 5,6,7,8-Tetrahydromethanopterin. 5,6,7,8-Tetrahydromethanopterin + Acceptor <=> 7,8-Dihydromethanopterin + Reduced acceptor (R10802, EC 1.5.99.15). Catalysed by dihydromethanopterin reductase (acceptor): Q9L42_015780.
* Biopterin => 7,8-Dihydrobiopterin. 7,8-Dihydrobiopterin + NADP+ <=> Biopterin + NADPH + H+ (R12644, EC 1.5.1.33). Catalysed by pteridine reductase: Q9L42_004845.
* 7,8-Dihydrobiopterin => Tetrahydrobiopterin. Tetrahydrobiopterin + NADP+ <=> 7,8-Dihydrobiopterin + NADPH + H+ (R11765, EC 1.5.1.3, 1.5.1.33). Catalysed by dihydrofolate reductase: folA; pteridine reductase: Q9L42_004845.
* THF-polyglutamate <=> THF-polyglutamate. ATP + THF-polyglutamate(n) + L-Glutamate <=> ADP + Orthophosphate + THF-polyglutamate(n+1) (R04241, EC 6.3.2.17). Catalysed by dihydrofolate synthase / folylpolyglutamate synthase: folC.

This pathway is Biosynthesis of cofactors - Methylomarinum roseum.
KEGG pathway mech01240

Modules complete in this genome
* Tetrahydrofolate biosynthesis, GTP => THF (M00126)
* Adenine ribonucleotide biosynthesis, IMP => ADP,ATP (M00049)
* Pyrimidine ribonucleotide biosynthesis, UMP => UDP/UTP,CDP/CTP (M00052)
* C1-unit interconversion, prokaryotes (M00140)
* NAD biosynthesis, aspartate => quinolinate => NAD (M00115)
* Glutathione biosynthesis, glutamate => glutathione (M00118)
* Pantothenate biosynthesis, valine/L-aspartate => pantothenate (M00119)
* Coenzyme A biosynthesis, pantothenate => CoA (M00120)
* Heme biosynthesis, plants and bacteria, glutamate => heme (M00121)
* Cobalamin biosynthesis, cobyrinate a,c-diamide => cobalamin (M00122)
* Biotin biosynthesis, pimeloyl-ACP/CoA => biotin (M00123)
* Pimeloyl-ACP biosynthesis, BioC-BioH pathway, malonyl-ACP => pimeloyl-ACP (M00572)
* Siroheme biosynthesis, glutamyl-tRNA => siroheme (M00846)
* Lipoic acid biosynthesis, plants and bacteria, octanoyl-ACP => dihydrolipoyl-E2/H (M00881)
* Molybdenum cofactor biosynthesis, GTP => molybdenum cofactor (M00880)
